Organism: Bos taurus
Category: Metabolic
Propagated by homology from PW043832

## Summary
A triglyceride (TG, triacylglycerol, TAG, or triacylglyceride) is an ester derived from glycerol and three fatty acids. Triglycerides are the main constituents of body fat in humans and other animals, as well as vegetable fat. They are also present in the blood to enable the bidirectional transference of adipose fat and blood glucose from the liver, and are a major component of human skin oils. (Wikipedia) De novo biosynthesis of triglycerides is also known as the phosphatidic acid pathway, and it is mainly associated with the liver and adipose tissue. All membrane-localized enzymes are coloured dark green in the image. First, dihydroxyacetone phosphate (or glycerone phosphate) from glycolysis is used by the cytosolic enzyme glycerol-3-phosphate dehydrogenase [NAD(+)] to synthesize sn-glycerol 3-phosphate. Second, the mitochondrial outer membrane enzyme glycerol-3-phosphate acyltransferase esterifies an acyl-group to the sn-1 position of sn-glycerol 3-phosphate to form 1-acyl-sn-glycerol 3-phosphate (lysophosphatidic acid or LPA). The next three steps are localized to the endoplasmic reticulum membrane. The enzyme 1-acyl-sn-glycerol-3-phosphate acyltransferase converts LPA into phosphatidic acid (1,2-diacyl-sn-glycerol 3-phosphate) by esterifying an acyl-group to the sn-2 position of the glycerol backbone. Next, magnesium-dependent phosphatidate phosphatase catalyzes the conversion of phosphatidic acid into diacylglycerol. Last, the enzyme diacylglycerol O-acyltransferase synthesizes triacylglycerol from diacylglycerol and a fatty acyl-CoA.

## Proteins
Glycerol-3-phosphate dehydrogenase [NAD(+)], cytoplasmic (GPD1, Q5EA88)

## Metabolites
Anteisoheneicosanoyl-CoA; Anteisopentadecanoyl-CoA; Coenzyme A; DG(i-24:0/a-21:0/0:0); Dihydroxyacetone phosphate; Glycerol 3-phosphate; Hydrogen Ion; Isotetracosanoyl-CoA; LysoPA(i-24:0/0:0); NAD; NADH; PA(i-24:0/a-21:0); Phosphate; TG(i-24:0/a-21:0/a-15:0); Water

## Reactions among these elements
1. Dihydroxyacetone phosphate + NADH => Glycerol 3-phosphate + NAD; enzyme: Glycerol-3-phosphate dehydrogenase [NAD(+)], cytoplasmic (GPD1)
2. Isotetracosanoyl-CoA + Glycerol 3-phosphate => Coenzyme A + LysoPA(i-24:0/0:0); enzyme: Glycerol-3-phosphate acyltransferase (GNPAT)
3. LysoPA(i-24:0/0:0) + Anteisoheneicosanoyl-CoA => Coenzyme A + PA(i-24:0/a-21:0); enzyme: 1-Acyl-sn-glycerol-3-phosphate acyltransferase
4. PA(i-24:0/a-21:0) + Water => DG(i-24:0/a-21:0/0:0) + Phosphate; enzyme: Phosphatidate phosphatase
5. DG(i-24:0/a-21:0/0:0) + Anteisopentadecanoyl-CoA => TG(i-24:0/a-21:0/a-15:0) + Coenzyme A; enzyme: Diacylglycerol O-acyltransferase

Pathway: De Novo Triacylglycerol Biosynthesis TG(i-24:0/a-21:0/a-15:0) (PW167742)